# Biosynthesis of secondary metabolites - Salmonella enterica subsp. enterica serovar Enteritidis EC20090332 (part 2 of 3)
KEGG pathway senv01110
Organism: Salmonella enterica subsp. enterica serovar Enteritidis EC20090332 (Prokaryotes > Bacteria > Enterobacteria > Salmonella)
The steps and any description are KEGG's general ones. This genome's genes are matched to them by orthology.

Trehalose biosynthesis, D-glucose-1P => trehalose (module M00565, complete in this genome):
1) D-Glucose 1-phosphate <=> ADP-glucose. ATP + D-Glucose 1-phosphate <=> Diphosphate + ADP-glucose (R00948, EC 2.7.7.27). Catalysed by glucose-1-phosphate adenylyltransferase: glgC (AU39_17340).
2) ADP-glucose <=> Amylose. ADP-glucose + Amylose <=> ADP + Amylose (R02421, EC 2.4.1.21). Catalysed by starch synthase: glgA (AU39_17335).
3) Amylose <=> Starch (R02110, EC 2.4.1.18). Catalysed by 1,4-alpha-glucan branching enzyme: AU39_17350.
4) Starch <=> Maltodextrin. Starch + n H2O <=> (n+1) Maltodextrin (R11261, EC 3.2.1.68). Catalysed by isoamylase: AU39_07740.
5) Maltodextrin <=> 1-alpha-D-[(1->4)-alpha-D-Glucosyl](n-1)-alpha-D-glucopyranoside (R01824, EC 5.4.99.15). Catalysed by (1->4)-alpha-D-glucan 1-alpha-D-glucosylmutase: AU39_07735.
6) 1-alpha-D-[(1->4)-alpha-D-Glucosyl](n-1)-alpha-D-glucopyranoside <=> alpha,alpha-Trehalose. 1-alpha-D-[(1->4)-alpha-D-Glucosyl](n-1)-alpha-D-glucopyranoside + H2O <=> alpha,alpha-Trehalose + Maltodextrin (R11256, EC 3.2.1.141). Catalysed by maltooligosyltrehalose trehalohydrolase: AU39_07730.

Pantothenate biosynthesis, valine/L-aspartate => pantothenate (module M00119, complete in this genome):
1) L-Valine <=> 3-Methyl-2-oxobutanoic acid. Reaction R01214 (AU39_19160), as in step 5 of module M00019.
2) 3-Methyl-2-oxobutanoic acid <=> 2-Dehydropantoate. 5,10-Methylenetetrahydrofolate + 3-Methyl-2-oxobutanoic acid + H2O <=> Tetrahydrofolate + 2-Dehydropantoate (R01226, EC 2.1.2.11). Catalysed by 3-methyl-2-oxobutanoate hydroxymethyltransferase: panB (AU39_00930).
3) 2-Dehydropantoate <=> (R)-Pantoate. (R)-Pantoate + NADP+ <=> 2-Dehydropantoate + NADPH + H+ (R02472, EC 1.1.1.169). Catalysed by 2-dehydropantoate 2-reductase: AU39_02125, AU39_12940.
4) New starting compound: L-Aspartate <=> beta-Alanine. L-Aspartate <=> beta-Alanine + CO2 (R00489, EC 4.1.1.11). Catalysed by aspartate 1-decarboxylase: AU39_00920.
5) (R)-Pantoate + beta-Alanine <=> Pantothenate. ATP + (R)-Pantoate + beta-Alanine <=> AMP + Diphosphate + Pantothenate (R02473, EC 6.3.2.1). Catalysed by pantoate--beta-alanine ligase: panC (AU39_00925).

Leucine biosynthesis, 2-oxoisovalerate => 2-oxoisocaproate (module M00432, complete in this genome):
1) 3-Methyl-2-oxobutanoic acid + Acetyl-CoA <=> alpha-Isopropylmalate. alpha-Isopropylmalate + CoA <=> Acetyl-CoA + 3-Methyl-2-oxobutanoic acid + H2O (R01213, EC 2.3.3.13). Catalysed by 2-isopropylmalate synthase: AU39_00570.
2) alpha-Isopropylmalate <=> (2R,3S)-3-Isopropylmalate. alpha-Isopropylmalate <=> 2-Isopropylmaleate + H2O (R03968, EC 4.2.1.33). Catalysed by 3-isopropylmalate/(R)-2-methylmalate dehydratase large subunit: AU39_00560, AU39_01590; 3-isopropylmalate/(R)-2-methylmalate dehydratase small subunit: leuD (AU39_00555), AU39_01595. Then: (2R,3S)-3-Isopropylmalate <=> 2-Isopropylmaleate + H2O (R04001, EC 4.2.1.33). Catalysed by 3-isopropylmalate/(R)-2-methylmalate dehydratase large subunit: AU39_00560, AU39_01590; 3-isopropylmalate/(R)-2-methylmalate dehydratase small subunit: leuD, AU39_01595.
3) (2R,3S)-3-Isopropylmalate => 4-Methyl-2-oxopentanoate. (2R,3S)-3-Isopropylmalate + NAD+ <=> (2S)-2-Isopropyl-3-oxosuccinate + NADH + H+ (R04426, EC 1.1.1.85). Catalysed by 3-isopropylmalate dehydrogenase: AU39_00565. Then: 4-Methyl-2-oxopentanoate + CO2 <=> (2S)-2-Isopropyl-3-oxosuccinate (R01652). Non-enzymatic.

dTDP-L-Rha biosynthesis, Glc-1P => dTDP-L-Rha (module M00793, complete in this genome):
1) D-Glucose 1-phosphate <=> dTDP-glucose. dTTP + D-Glucose 1-phosphate <=> Diphosphate + dTDP-glucose (R02328, EC 2.7.7.24). Catalysed by glucose-1-phosphate thymidylyltransferase: AU39_10580.
2) dTDP-glucose <=> dTDP-4-oxo-6-deoxy-D-glucose. dTDP-glucose <=> dTDP-4-oxo-6-deoxy-D-glucose + H2O (R06513, EC 4.2.1.46). Catalysed by dTDP-glucose 4,6-dehydratase: AU39_10590, AU39_19250.
3) dTDP-4-oxo-6-deoxy-D-glucose <=> dTDP-4-dehydro-beta-L-rhamnose (R06514, EC 5.1.3.13). Catalysed by dTDP-4-dehydrorhamnose 3,5-epimerase: AU39_10575.
4) dTDP-4-dehydro-beta-L-rhamnose <=> dTDP-L-rhamnose. dTDP-L-rhamnose + NADP+ <=> dTDP-4-dehydro-beta-L-rhamnose + NADPH + H+ (R02777, EC 1.1.1.133). Catalysed by dTDP-4-dehydrorhamnose reductase: AU39_10585.

Phenylalanine biosynthesis, chorismate => phenylpyruvate => phenylalanine (module M00024, complete in this genome):
1) Chorismate <=> Prephenate (R01715, EC 5.4.99.5). Catalysed by chorismate mutase: AU39_09250; chorismate mutase / prephenate dehydratase: pheA (AU39_13135); chorismate mutase / prephenate dehydrogenase: tyrA (AU39_13145).
2) Prephenate <=> Phenylpyruvate. Prephenate <=> Phenylpyruvate + H2O + CO2 (R01373, EC 4.2.1.51). Catalysed by chorismate mutase / prephenate dehydratase: pheA.
3) Phenylpyruvate <=> L-Phenylalanine. L-Phenylalanine + 2-Oxoglutarate <=> Phenylpyruvate + L-Glutamate (R00694, EC 2.6.1.1, 2.6.1.57, 2.6.1.9). Catalysed by aspartate aminotransferase: AU39_04665; histidinol-phosphate aminotransferase: AU39_10465; aromatic-amino-acid transaminase: AU39_20805.

Cysteine biosynthesis, serine => cysteine (module M00021, complete in this genome):
1) L-Serine <=> O-Acetyl-L-serine. L-Serine + Acetyl-CoA <=> O-Acetyl-L-serine + CoA (R00586, EC 2.3.1.30). Catalysed by serine O-acetyltransferase: cysE (AU39_18180).
2) O-Acetyl-L-serine + Hydrogen sulfide <=> L-Cysteine. O-Acetyl-L-serine + Hydrogen sulfide <=> L-Cysteine + Acetate (R00897, EC 2.5.1.47). Catalysed by cysteine synthase: AU39_02245, AU39_12240.

C10-C20 isoprenoid biosynthesis, bacteria (module M00364, complete in this genome):
1) Dimethylallyl diphosphate + Isopentenyl diphosphate <=> Geranyl diphosphate. Dimethylallyl diphosphate + Isopentenyl diphosphate <=> Diphosphate + Geranyl diphosphate (R01658, EC 2.5.1.1). Catalysed by farnesyl diphosphate synthase: AU39_02065.
2) Geranyl diphosphate + Isopentenyl diphosphate <=> trans,trans-Farnesyl diphosphate. Geranyl diphosphate + Isopentenyl diphosphate <=> Diphosphate + trans,trans-Farnesyl diphosphate (R02003, EC 2.5.1.10). Catalysed by farnesyl diphosphate synthase: AU39_02065.
3) trans,trans-Farnesyl diphosphate + Isopentenyl diphosphate <=> Geranylgeranyl diphosphate. Reaction R02061. No gene is listed for this step.

Lysine biosynthesis, DAP aminotransferase pathway, aspartate => lysine (module M00527, partly present):
1) L-Aspartate <=> 4-Phospho-L-aspartate. Reaction R00480 (AU39_20665, thrA, metL), as in step 1 of module M00018.
2) 4-Phospho-L-aspartate <=> L-Aspartate 4-semialdehyde. Reaction R02291 (AU39_17355), as in step 2 of module M00018.
3) L-Aspartate 4-semialdehyde <=> (2S,4S)-4-Hydroxy-2,3,4,5-tetrahydrodipicolinate. L-Aspartate 4-semialdehyde + Pyruvate <=> (2S,4S)-4-Hydroxy-2,3,4,5-tetrahydrodipicolinate + H2O (R10147, EC 4.3.3.7). Catalysed by 4-hydroxy-tetrahydrodipicolinate synthase: AU39_12530.
4) (2S,4S)-4-Hydroxy-2,3,4,5-tetrahydrodipicolinate <=> 2,3,4,5-Tetrahydrodipicolinate. 2,3,4,5-Tetrahydrodipicolinate + NAD+ + H2O <=> (2S,4S)-4-Hydroxy-2,3,4,5-tetrahydrodipicolinate + NADH + H+ (R04198, EC 1.17.1.8). Catalysed by 4-hydroxy-tetrahydrodipicolinate reductase: AU39_00320. Alternatively: 2,3,4,5-Tetrahydrodipicolinate + NADP+ + H2O <=> (2S,4S)-4-Hydroxy-2,3,4,5-tetrahydrodipicolinate + NADPH + H+ (R04199, EC 1.17.1.8). Catalysed by 4-hydroxy-tetrahydrodipicolinate reductase: AU39_00320.
5) 2,3,4,5-Tetrahydrodipicolinate <=> LL-2,6-Diaminoheptanedioate. Reaction R07613. No gene is listed for this step.
6) LL-2,6-Diaminoheptanedioate <=> meso-2,6-Diaminoheptanedioate (R02735, EC 5.1.1.7). Catalysed by diaminopimelate epimerase: dapF (AU39_19360).
7) meso-2,6-Diaminoheptanedioate <=> L-Lysine. meso-2,6-Diaminoheptanedioate <=> L-Lysine + CO2 (R00451, EC 4.1.1.20). Catalysed by diaminopimelate decarboxylase: AU39_14515.

Ornithine-ammonia cycle (module M00978, partly present):
1) Ammonia <=> L-Glutamine. ATP + L-Glutamate + Ammonia <=> ADP + Orthophosphate + L-Glutamine (R00253, EC 6.3.1.2). Catalysed by glutamine synthetase: glnA (AU39_19655).
2) L-Glutamine <=> Carbamoyl phosphate. 2 ATP + L-Glutamine + HCO3- + H2O <=> 2 ADP + Orthophosphate + L-Glutamate + Carbamoyl phosphate (R00575, EC 6.3.5.5). Catalysed by carbamoyl-phosphate synthase large subunit: carB (AU39_00330); carbamoyl-phosphate synthase small subunit: AU39_00325.
3) Carbamoyl phosphate <=> L-Citrulline. Carbamoyl phosphate + L-Ornithine <=> Orthophosphate + L-Citrulline (R01398, EC 2.1.3.3). Catalysed by ornithine carbamoyltransferase: AU39_21790, AU39_21810.
4) L-Citrulline <=> N-(L-Arginino)succinate. ATP + L-Citrulline + L-Aspartate <=> AMP + Diphosphate + N-(L-Arginino)succinate (R01954, EC 6.3.4.5). Catalysed by argininosuccinate synthase: AU39_16105.
5) N-(L-Arginino)succinate <=> L-Arginine. N-(L-Arginino)succinate <=> Fumarate + L-Arginine (R01086, EC 4.3.2.1). Catalysed by argininosuccinate lyase: AU39_20285.
6) L-Arginine <=> CO2 + Ammonia. Reaction R13308. No gene is listed for this step.

Further reactions:
  3-Oxo-OPC8-CoA <=> OPC6-CoA. OPC6-CoA + Acetyl-CoA <=> CoA + 3-Oxo-OPC8-CoA (R07891, EC 2.3.1.16). Catalysed by acetyl-CoA acyltransferase: fadI (AU39_12005), fadA (AU39_19535).
  3-Oxo-OPC6-CoA <=> OPC4-CoA. OPC4-CoA + Acetyl-CoA <=> CoA + 3-Oxo-OPC6-CoA (R07895, EC 2.3.1.16). Catalysed by acetyl-CoA acyltransferase: fadI, fadA.
  3-Oxo-OPC4-CoA <=> (+)-7-Isojasmonic acid CoA. (+)-7-Isojasmonic acid CoA + Acetyl-CoA <=> CoA + 3-Oxo-OPC4-CoA (R07899, EC 2.3.1.16). Catalysed by acetyl-CoA acyltransferase: fadI, fadA.
  Acetyl-CoA <=> Acetoacetyl-CoA. 2 Acetyl-CoA <=> CoA + Acetoacetyl-CoA (R00238, EC 2.3.1.16, 2.3.1.9). Catalysed by acetyl-CoA C-acetyltransferase: AU39_14545; acetyl-CoA acyltransferase: fadI, fadA.
  trans-Anhydromevalonate 5-phosphate <=> Isopentenyl phosphate. trans-Anhydromevalonate 5-phosphate <=> Isopentenyl phosphate + CO2 (R12895, EC 4.1.1.126). Catalysed by flavin prenyltransferase: AU39_11835, AU39_14030.
  2-Phosphoglycolate <=> Glycolate. 2-Phosphoglycolate + H2O <=> Glycolate + Orthophosphate (R01334, EC 3.1.3.18). Catalysed by phosphoglycolate phosphatase: AU39_17075.
  Hydrogen peroxide <=> Oxygen. 2 Hydrogen peroxide <=> Oxygen + 2 H2O (R00009, EC 1.11.1.6). Catalysed by catalase: katE (AU39_08940).
  Glycine <=> L-Serine. 5,10-Methylenetetrahydrofolate + Glycine + H2O <=> Tetrahydrofolate + L-Serine (R00945, EC 2.1.2.1). Catalysed by glycine hydroxymethyltransferase: AU39_12855, glyA (AU39_20175).
  Hydroxypyruvate <=> D-Glycerate. D-Glycerate + NAD+ <=> Hydroxypyruvate + NADH + H+ (R01388, EC 1.1.1.81). Catalysed by glyoxylate/hydroxypyruvate/2-ketogluconate reductase: AU39_17910; glyoxylate/hydroxypyruvate reductase: ghrA (AU39_09900).
  Hydroxypyruvate <=> D-Glycerate. D-Glycerate + NADP+ <=> Hydroxypyruvate + NADPH + H+ (R01392, EC 1.1.1.79, 1.1.1.81). Catalysed by glyoxylate/hydroxypyruvate/2-ketogluconate reductase: AU39_17910; glyoxylate/hydroxypyruvate reductase: ghrA.
  Glycine <=> Ammonia. Glycine + Tetrahydrofolate + NAD+ <=> 5,10-Methylenetetrahydrofolate + Ammonia + CO2 + NADH + H+ (R01221, EC 1.4.1.27). Catalysed by glycine cleavage system P protein (glycine dehydrogenase): AU39_14725; dihydrolipoyl dehydrogenase: AU39_00780; glycine cleavage system T protein (aminomethyltransferase): gcvT (AU39_14735); glycine cleavage system H protein: AU39_14730.
  3,4-Dihydroxy-L-phenylalanine <=> 4,5-seco-Dopa. 3,4-Dihydroxy-L-phenylalanine + Oxygen <=> 4,5-seco-Dopa (R08836, EC 1.13.11.-). Catalysed by 4,5-DOPA dioxygenase extradiol: AU39_15425.
  D-Fructose 6-phosphate <=> D-Mannose 6-phosphate. D-Mannose 6-phosphate <=> D-Fructose 6-phosphate (R00772, EC 5.3.1.8). Catalysed by mannose-6-phosphate isomerase: AU39_08195.
  D-Mannose 6-phosphate <=> D-Mannose 1-phosphate (R01818, EC 5.4.2.8). Catalysed by phosphomannomutase: AU39_10515, AU39_10625.
  D-Mannose 1-phosphate <=> GDP-mannose. GTP + D-Mannose 1-phosphate <=> Diphosphate + GDP-mannose (R00885, EC 2.7.7.13). Catalysed by mannose-1-phosphate guanylyltransferase: AU39_10520, cpsB (AU39_10630).
  Anthraniloyl-CoA <=> 2-Methylquinolin-4-ol. Anthraniloyl-CoA + 2 Malonyl-CoA <=> 2-Methylquinolin-4-ol + 3 CO2 + 3 CoA (R12049, EC 2.3.1.-). Catalysed by acyl carrier protein: AU39_09600, iacP (AU39_13835).
  Indoleglycerol phosphate <=> Indole. Indoleglycerol phosphate <=> Indole + D-Glyceraldehyde 3-phosphate (R02340, EC 4.2.1.20). Catalysed by tryptophan synthase alpha chain: AU39_06730; tryptophan synthase beta chain: AU39_06735.
  L-Methionine <=> S-Adenosyl-L-methionine. Orthophosphate + Diphosphate + S-Adenosyl-L-methionine <=> ATP + L-Methionine + H2O (R00177, EC 2.5.1.6). Catalysed by S-adenosylmethionine synthetase: AU39_14910.
  Prephenate <=> L-Arogenate. Oxaloacetate + L-Arogenate <=> L-Aspartate + Prephenate (R01731, EC 2.6.1.57). Catalysed by aromatic-amino-acid transaminase: AU39_20805.
  L-Ornithine <=> D-Ornithine (R00672, EC 5.1.1.12). Catalysed by ornithine racemase: AU39_11845.
  L-Arogenate <=> L-Phenylalanine. L-Arogenate <=> L-Phenylalanine + H2O + CO2 (R00691, EC 4.2.1.51). Catalysed by chorismate mutase / prephenate dehydratase: pheA.
  L-Lysine <=> Cadaverine. L-Lysine <=> Cadaverine + CO2 (R00462, EC 4.1.1.18). Catalysed by lysine decarboxylase: AU39_01195, AU39_12875.
  L-Glutamate + L-Cysteine => gamma-L-Glutamyl-L-cysteine. ATP + L-Glutamate + L-Cysteine <=> ADP + Orthophosphate + gamma-L-Glutamyl-L-cysteine (R00894, EC 6.3.2.2). Catalysed by glutamate---cysteine ligase: AU39_13520.
  trans,trans-Farnesyl diphosphate <=> di-trans,poly-cis-Undecaprenyl diphosphate. trans,trans-Farnesyl diphosphate + 8 Isopentenyl diphosphate <=> di-trans,poly-cis-Undecaprenyl diphosphate + 8 Diphosphate (R06447, EC 2.5.1.31). Catalysed by undecaprenyl diphosphate synthase: AU39_01130.
  trans,trans-Farnesyl diphosphate <=> all-trans-Octaprenyl diphosphate. trans,trans-Farnesyl diphosphate + 5 Isopentenyl diphosphate <=> all-trans-Octaprenyl diphosphate + 5 Diphosphate (R09248, EC 2.5.1.90). Catalysed by octaprenyl-diphosphate synthase: AU39_16185.
  Acyl-carrier protein + Malonyl-CoA <=> Malonyl-[acyl-carrier protein]. Malonyl-CoA + Acyl-carrier protein <=> CoA + Malonyl-[acyl-carrier protein] (R01626, EC 2.3.1.39). Catalysed by [acyl-carrier-protein] S-malonyltransferase: AU39_09610.
  Acetyl-CoA <=> Malonyl-CoA. ATP + Acetyl-CoA + HCO3- <=> ADP + Orthophosphate + Malonyl-CoA (R00742, EC 6.4.1.2). Catalysed by acetyl-CoA carboxylase, biotin carboxylase subunit: AU39_16575; acetyl-CoA carboxylase carboxyl transferase subunit alpha: AU39_01185; acetyl-CoA carboxylase carboxyl transferase subunit beta: AU39_11890; acetyl-CoA carboxylase biotin carboxyl carrier protein: AU39_16570.
  Acetate <=> Acetyl-CoA. ATP + Acetate + CoA <=> AMP + Diphosphate + Acetyl-CoA (R00235, EC 6.2.1.1). Catalysed by acetyl-CoA synthetase: AU39_20940.
  Propanoyl-CoA + Acetyl-CoA <=> 2-Methylacetoacetyl-CoA. Propanoyl-CoA + Acetyl-CoA <=> CoA + 2-Methylacetoacetyl-CoA (R00927, EC 2.3.1.16). Catalysed by acetyl-CoA acyltransferase: fadI, fadA.
  cis-beta-D-Glucosyl-2-hydroxycinnamate <=> cis-2-Hydroxycinnamate. cis-beta-D-Glucosyl-2-hydroxycinnamate + H2O <=> cis-2-Hydroxycinnamate + D-Glucose (R04998, EC 3.2.1.21). Catalysed by beta-glucosidase: AU39_10925.
  Acetaldehyde <=> Acetate. Acetaldehyde + NADP+ + H2O <=> Acetate + NADPH + H+ (R00711, EC 1.2.1.-). Catalysed by aldehyde dehydrogenase: AU39_18085.
  Malonyl-CoA <=> Dodecanoyl-[acyl-carrier protein]. Malonyl-CoA + Acetyl-CoA <=> Dodecanoyl-[acyl-carrier protein] (R11671). Catalysed by 3-oxoacyl-[acyl-carrier protein] reductase: fabG (AU39_09605); enoyl-[acyl-carrier protein] reductase I: AU39_06875; [acyl-carrier-protein] S-malonyltransferase: AU39_09610.
  L-Aspartate <=> Oxaloacetate. L-Aspartate + 2-Oxoglutarate <=> Oxaloacetate + L-Glutamate (R00355, EC 2.6.1.1). Catalysed by aspartate aminotransferase: AU39_04665.
  Oxaloacetate <=> Phosphoenolpyruvate. ATP + Oxaloacetate <=> ADP + Phosphoenolpyruvate + CO2 (R00341, EC 4.1.1.49). Catalysed by phosphoenolpyruvate carboxykinase (ATP): AU39_17165.
  Pyruvate <=> Phosphoenolpyruvate. ATP + Pyruvate + H2O <=> AMP + Phosphoenolpyruvate + Orthophosphate (R00199, EC 2.7.9.2). Catalysed by pyruvate, water dikinase: AU39_08785.
  Pyruvate <=> Phosphoenolpyruvate. ATP + Pyruvate <=> ADP + Phosphoenolpyruvate (R00200, EC 2.7.1.40). Catalysed by pyruvate kinase: AU39_05760, AU39_08645.
  Pyruvate <=> Acetyl-CoA. Pyruvate + CoA + NAD+ <=> Acetyl-CoA + CO2 + NADH + H+ (R00209, EC 1.2.1.104). Catalysed by pyruvate dehydrogenase E1 component: aceE (AU39_00770); dihydrolipoyl dehydrogenase: AU39_00780; pyruvate dehydrogenase E2 component (dihydrolipoyllysine-residue acetyltransferase): aceF (AU39_00775).
  Pyruvate <=> Acetyl-CoA. 2 Reduced ferredoxin + Acetyl-CoA + CO2 + 2 H+ <=> 2 Oxidized ferredoxin + Pyruvate + CoA (R01196, EC 1.2.7.1). Catalysed by pyruvate-ferredoxin/flavodoxin oxidoreductase: AU39_07240.
  4-Coumarate <=> 4-Hydroxystyrene. 4-Coumarate <=> 4-Hydroxystyrene + CO2 (R02952, EC 4.1.1.102). Catalysed by flavin prenyltransferase: AU39_11835, AU39_14030.
  Sinapyl alcohol <=> Syringyl lignin (R03919, EC 1.11.1.21). Catalysed by catalase-peroxidase: AU39_20205.
  L-Tyrosine <=> 3-(4-Hydroxyphenyl)pyruvate. L-Tyrosine + 2-Oxoglutarate <=> 3-(4-Hydroxyphenyl)pyruvate + L-Glutamate (R00734, EC 2.6.1.1, 2.6.1.57, 2.6.1.9). Catalysed by aspartate aminotransferase: AU39_04665; histidinol-phosphate aminotransferase: AU39_10465; aromatic-amino-acid transaminase: AU39_20805.
  Coniferyl alcohol <=> Guaiacyl lignin (R02596, EC 1.11.1.21). Catalysed by catalase-peroxidase: AU39_20205.
  4-Coumaryl alcohol <=> p-Hydroxyphenyl lignin (R04007, EC 1.11.1.21). Catalysed by catalase-peroxidase: AU39_20205.
  Dimethylallyl diphosphate <=> tRNA containing 6-isopentenyladenosine. Dimethylallyl diphosphate + tRNA adenine <=> Diphosphate + tRNA containing 6-isopentenyladenosine (R01122, EC 2.5.1.75). Catalysed by tRNA dimethylallyltransferase: miaA (AU39_21360).
  Dimethylallyl diphosphate <=> 1-Hydroxy-2-methyl-2-butenyl 4-diphosphate. Dimethylallyl diphosphate + 2 Oxidized ferredoxin + H2O <=> 1-Hydroxy-2-methyl-2-butenyl 4-diphosphate + 2 Reduced ferredoxin + 2 H+ (R08210, EC 1.17.7.4). Catalysed by 4-hydroxy-3-methylbut-2-en-1-yl diphosphate reductase: ispH.
  Menaquinone <=> Menaquinol. Menaquinone + H+ + NADH <=> Menaquinol + NAD+ (R02964, EC 1.6.5.2). Catalysed by NAD(P)H dehydrogenase (quinone): AU39_05055; NAD(P)H dehydrogenase (quinone): AU39_21570.
  Isochorismate <=> (2S,3S)-2,3-Dihydro-2,3-dihydroxybenzoate. Isochorismate + H2O <=> (2S,3S)-2,3-Dihydro-2,3-dihydroxybenzoate + Pyruvate (R03037, EC 3.3.2.1). Catalysed by bifunctional isochorismate lyase / aryl carrier protein: AU39_02895.
  (2S,3S)-2,3-Dihydro-2,3-dihydroxybenzoate <=> 2,3-Dihydroxybenzoate. (2S,3S)-2,3-Dihydro-2,3-dihydroxybenzoate + NAD+ <=> 2,3-Dihydroxybenzoate + NADH + H+ (R01505, EC 1.3.1.28). Catalysed by 2,3-dihydro-2,3-dihydroxybenzoate dehydrogenase: AU39_02900.
  2,3-Dihydroxybenzoate <=> Enterochelin. 6 ATP + 3 2,3-Dihydroxybenzoate + 3 L-Serine <=> Enterochelin + 6 AMP + 6 Diphosphate (R07644, EC 6.3.2.14). Catalysed by bifunctional isochorismate lyase / aryl carrier protein: AU39_02895; enterobactin synthetase component D / holo-[acyl-carrier protein] synthase: AU39_02830; 2,3-dihydroxybenzoate---[aryl-carrier protein] ligase: entE (AU39_02890); L-serine---[L-seryl-carrier protein] ligase: entF (AU39_02850).
  Phylloquinol <=> Phylloquinone. Phylloquinone + NADH + H+ <=> Phylloquinol + NAD+ (R03816, EC 1.6.5.2). Catalysed by NAD(P)H dehydrogenase (quinone): AU39_05055; NAD(P)H dehydrogenase (quinone): AU39_21570.
  L-Valine <=> 3-Methyl-2-oxobutanoic acid. L-Valine + Pyruvate <=> 3-Methyl-2-oxobutanoic acid + L-Alanine (R01215, EC 2.6.1.66). Catalysed by valine--pyruvate aminotransferase: avtA (AU39_18010); alanine-synthesizing transaminase: AU39_11705.
  2-Oxoglutarate <=> Succinyl-CoA. 2-Oxoglutarate + CoA + NAD+ <=> Succinyl-CoA + CO2 + NADH + H+ (R08549, EC 1.2.1.105). Catalysed by 2-oxoglutarate dehydrogenase E1 component: AU39_03535; dihydrolipoyl dehydrogenase: AU39_00780; 2-oxoglutarate dehydrogenase E2 component (dihydrolipoamide succinyltransferase): AU39_03540.
  L-Glutamate <=> 2-Oxoglutarate. 2 L-Glutamate + NADP+ <=> L-Glutamine + 2-Oxoglutarate + NADPH + H+ (R00114, EC 1.4.1.13). Catalysed by glutamate synthase (NADPH) large chain: gltB (AU39_16320); glutamate synthase (NADPH) small chain: AU39_16325.
  L-Glutamate <=> L-Glutamyl 5-phosphate. ATP + L-Glutamate <=> ADP + L-Glutamyl 5-phosphate (R00239, EC 2.7.2.11). Catalysed by glutamate 5-kinase: AU39_01545.
  L-Glutamate <=> N-Acetyl-L-glutamate. Acetyl-CoA + L-Glutamate <=> CoA + N-Acetyl-L-glutamate (R00259, EC 2.3.1.1). Catalysed by amino-acid N-acetyltransferase: AU39_14405.
  N-Acetyl-L-glutamate <=> N-Acetyl-L-glutamate 5-phosphate. ATP + N-Acetyl-L-glutamate <=> ADP + N-Acetyl-L-glutamate 5-phosphate (R02649, EC 2.7.2.8). Catalysed by acetylglutamate kinase: AU39_20280.
  Uroporphyrinogen I <=> Coproporphyrinogen I. Uroporphyrinogen I <=> Coproporphyrinogen I + 4 CO2 (R04972, EC 4.1.1.37). Catalysed by uroporphyrinogen decarboxylase: hemE.
  Heme <=> Heme O. Heme + H2O + trans,trans-Farnesyl diphosphate <=> Heme O + Diphosphate (R07411, EC 2.5.1.141). Catalysed by heme o synthase: AU39_02150.
  3-Phospho-D-glycerate <=> 3-Phospho-D-glyceroyl phosphate. ATP + 3-Phospho-D-glycerate <=> ADP + 3-Phospho-D-glyceroyl phosphate (R01512, EC 2.7.2.3). Catalysed by phosphoglycerate kinase: AU39_14805.
  3-Phospho-D-glycerate <=> 3-Phosphonooxypyruvate. 3-Phospho-D-glycerate + NAD+ <=> 3-Phosphonooxypyruvate + NADH + H+ (R01513, EC 1.1.1.95). Catalysed by D-3-phosphoglycerate dehydrogenase / 2-oxoglutarate reductase: AU39_14770.
  L-Serine <=> Pyruvate. L-Serine <=> Pyruvate + Ammonia (R00220, EC 4.3.1.17, 4.3.1.19). Catalysed by L-serine dehydratase: AU39_06220, AU39_11075, AU39_14305, AU39_15885; threonine dehydratase: AU39_15905, AU39_19170.
  L-Serine <=> O-Phospho-L-serine. O-Phospho-L-serine + H2O <=> L-Serine + Orthophosphate (R00582, EC 3.1.3.3). Catalysed by phosphoserine phosphatase: serB (AU39_22410).
  O-Phospho-L-serine <=> 3-Phosphonooxypyruvate. O-Phospho-L-serine + 2-Oxoglutarate <=> 3-Phosphonooxypyruvate + L-Glutamate (R04173, EC 2.6.1.52). Catalysed by phosphoserine aminotransferase: AU39_04560.
  L-Cystathionine <=> L-Homocysteine. L-Cystathionine + H2O <=> L-Homocysteine + Ammonia + Pyruvate (R01286, EC 4.4.1.13). Catalysed by cysteine-S-conjugate beta-lyase: AU39_15280; cysteine-S-conjugate beta-lyase: AU39_07745.
  L-Homocysteine <=> L-Methionine. 5-Methyltetrahydrofolate + L-Homocysteine <=> Tetrahydrofolate + L-Methionine (R00946, EC 2.1.1.13). Catalysed by 5-methyltetrahydrofolate--homocysteine methyltransferase: metH (AU39_20595).
  2-(2'-Methylthio)ethylmalic acid <=> 3-(2'-Methylthio)ethylmalic acid (R08620, EC 4.2.1.170). Catalysed by 3-isopropylmalate/(R)-2-methylmalate dehydratase large subunit: AU39_00560, AU39_01590.
  2-Oxo-5-methylthiopentanoic acid <=> Homomethionine. 2-Oxo-5-methylthiopentanoic acid + L-Amino acid <=> Homomethionine + 2-Oxo acid (R08622, EC 2.6.1.-). Catalysed by branched-chain amino acid aminotransferase: AU39_19160.
  L-Homocysteine <=> L-Methionine. 5-Methyltetrahydropteroyltri-L-glutamate + L-Homocysteine <=> Tetrahydropteroyltri-L-glutamate + L-Methionine (R04405, EC 2.1.1.14). Catalysed by 5-methyltetrahydropteroyltriglutamate--homocysteine methyltransferase: AU39_19450.
  D-Glycerate <=> 2-Phospho-D-glycerate. D-Glycerate + ATP <=> 2-Phospho-D-glycerate + ADP (R08572, EC 2.7.1.165). Catalysed by glycerate 2-kinase: AU39_02580, AU39_12545, AU39_14250, AU39_15915.
  2-Phospho-D-glycerate <=> Phosphoenolpyruvate. 2-Phospho-D-glycerate <=> Phosphoenolpyruvate + H2O (R00658, EC 4.2.1.11). Catalysed by enolase 1/2/3: eno (AU39_14185).
  2-Phospho-D-glycerate <=> 3-Phospho-D-glycerate (R01518, EC 5.4.2.11, 5.4.2.12). Catalysed by 2,3-bisphosphoglycerate-dependent phosphoglycerate mutase: gpmA (AU39_03725); 2,3-bisphosphoglycerate-independent phosphoglycerate mutase: AU39_18205; 2,3-bisphosphoglycerate-dependent phosphoglycerate mutase: AU39_22445.
  Ammonia <=> Carbamoyl phosphate. ATP + Ammonia + HCO3- <=> ADP + Carbamoyl phosphate + H2O (R00150, EC 2.7.2.2). Catalysed by carbamate kinase: AU39_02615, AU39_21795.
  Ammonia <=> L-Glutamine. L-Glutamine + H2O <=> L-Glutamate + Ammonia (R00256, EC 3.5.1.2, 6.3.5.5). Catalysed by glutaminase: AU39_07890; carbamoyl-phosphate synthase large subunit: carB; carbamoyl-phosphate synthase small subunit: AU39_00325.
  L-Proline <=> (S)-1-Pyrroline-5-carboxylate. L-Proline + NAD+ <=> (S)-1-Pyrroline-5-carboxylate + NADH + H+ (R01248, EC 1.5.1.2). Catalysed by pyrroline-5-carboxylate reductase: AU39_01875.
  L-Proline <=> (S)-1-Pyrroline-5-carboxylate. L-Proline + NADP+ <=> (S)-1-Pyrroline-5-carboxylate + NADPH + H+ (R01251, EC 1.5.1.2). Catalysed by pyrroline-5-carboxylate reductase: AU39_01875.
  L-Proline <=> (S)-1-Pyrroline-5-carboxylate. L-Proline + Quinone <=> (S)-1-Pyrroline-5-carboxylate + Hydroquinone (R01253, EC 1.5.5.2). Catalysed by RHH-type transcriptional regulator, proline utilization regulon repressor / proline dehydrogenase / delta 1-pyrroline-5-carboxylate dehydrogenase: putA (AU39_05075).
  ATP + Glycerol <=> ADP + sn-Glycerol 3-phosphate (R00847, EC 2.7.1.30). Catalysed by glycerol kinase: glpK (AU39_20070).
  Links Glycerol and Glycerone. Glycerol + NAD+ <=> Glycerone + NADH + H+ (R01034, EC 1.1.1.6). Catalysed by glycerol dehydrogenase: gldA (AU39_17305), gldA (AU39_20215).
  Phosphatidate <=> CDP-diacylglycerol. CDP-diacylglycerol + H2O <=> CMP + Phosphatidate (R01797, EC 3.6.1.26). Catalysed by CDP-diacylglycerol pyrophosphatase: AU39_19960.
  CDP-diacylglycerol <=> Phosphatidylserine. CDP-diacylglycerol + L-Serine <=> CMP + Phosphatidylserine (R01800, EC 2.7.8.8). Catalysed by CDP-diacylglycerol---serine O-phosphatidyltransferase: pssA (AU39_13070).
  Phosphatidylserine <=> Phosphatidylethanolamine. Phosphatidylserine <=> Phosphatidylethanolamine + CO2 (R02055, EC 4.1.1.65). Catalysed by phosphatidylserine decarboxylase: psd (AU39_21300).
  Phosphatidate <=> CDP-diacylglycerol. CTP + Phosphatidate <=> Diphosphate + CDP-diacylglycerol (R01799, EC 2.7.7.41). Catalysed by phosphatidate cytidylyltransferase: cdsA (AU39_01135).
  Phosphatidate <=> 1-Acyl-sn-glycerol 3-phosphate. Phosphatidate + CoA <=> 1-Acyl-sn-glycerol 3-phosphate + Acyl-CoA (R02241, EC 2.3.1.51). Catalysed by 1-acyl-sn-glycerol-3-phosphate acyltransferase: AU39_15345.
  1,2-Diacyl-sn-glycerol <=> Phosphatidate. ATP + 1,2-Diacyl-sn-glycerol <=> ADP + Phosphatidate (R02240, EC 2.7.1.107). Catalysed by diacylglycerol kinase (ATP): AU39_20745.
  Phosphatidylcholine <=> (9Z,12Z,15Z)-Octadecatrienoic acid. Phosphatidylcholine + H2O <=> 1-Acyl-sn-glycero-3-phosphocholine + (9Z,12Z,15Z)-Octadecatrienoic acid (R07859, EC 3.1.1.4). Catalysed by phospholipase A1/A2: AU39_19410.
  Phosphatidylcholine <=> (9Z,12Z,15Z)-Octadecatrienoic acid. Phosphatidylcholine + H2O <=> 2-Acyl-sn-glycero-3-phosphocholine + (9Z,12Z,15Z)-Octadecatrienoic acid (R07860, EC 3.1.1.32). Catalysed by phospholipase A1/A2: AU39_19410.
